AGORA2 Helicobacter pylori 908: Bile acid metabolism
Organism: Helicobacter pylori 908
3 reactions and 1 gene.
Reactions are grouped by the subsystem they have in other AGORA2 strains.

1. 7alpha,12alpha-dihydroxy-3-oxochol-4-enoate hydro-lyase (DHOCEHL)
   7alpha,12alpha-Dihydroxy-3-oxochol-4-enoate <-> H2O + 12alpha-Hydroxy-3-oxochola-4,6-dienoate  (cytoplasm)
   Genes: WP_000955652.1

2. Glycodeoxycholate hydrolysis by bile salt hydrolase (EC 3.5.1.24), periplasmatic (GDCABSHepp)
   Glycodeoxycholic Acid + H2O -> deoxycholic acid + Glycine + H+  (periplasm)

3. Taurodeoxycholate hydrolysis by bile salt hydrolase (EC 3.5.1.24), periplasmatic (TDCABSHepp)
   H2O + Taurodeoxycholic acid -> deoxycholic acid + Taurine  (periplasm)